Reactions with no subsystem in Lactobacillus acetotolerans (part 2 of 2)
Subsystem of Lactobacillus acetotolerans strain UBA5347 (Tjmoutinho/Lactobacillus), a genome-scale metabolic model of Lactobacillus acetotolerans. It holds 250 reactions and 177 genes.

126. 6-methyl-3-hydroxy-octanoyl-ACP hydro-lyase, EC 4.2.1.0
   6-methyl-3-hydroxy-octanoyl-ACP → H2O + 6-methyl-trans-oct-2-enoyl-ACP  (cytosol)

127. 6-methyl-trans-oct-2-enoyl-ACP:NAD+ oxidoreductase (A-specific), EC 1.3.1.0
   NADH + H+ + 6-methyl-trans-oct-2-enoyl-ACP → NAD + 6-methyl-octanoyl-ACP  (cytosol)
   Genes: 1600_._20_._peg_._1065

128. 6-methyl-octanoyl-ACP:malonyl-[acyl-carrier-protein] C-acyltransferase (decarboxylating), EC 2.3.1.0
   Malonyl-acyl-carrierprotein- + 6-methyl-octanoyl-ACP → CO2 + ACP + 8-methyl-3-oxo-decanoyl-ACP  (cytosol)
   Genes: 1600_._20_._peg_._1054 and 1600_._20_._peg_._1058

129. 8-methyl-3-oxo-decanoyl-ACP:NADP+ oxidoreductase, EC 1.1.1.0
   NADPH + H+ + 8-methyl-3-oxo-decanoyl-ACP → NADP + 8-methyl-3-hydroxy-decanoyl-ACP  (cytosol)

130. 8-methyl-3-hydroxy-decanoyl-ACP hydro-lyase, EC 4.2.1.0
   8-methyl-3-hydroxy-decanoyl-ACP → H2O + 8-methyl-trans-dec-2-enoyl-ACP  (cytosol)

131. 8-methyl-trans-dec-2-enoyl-ACP:NAD+ oxidoreductase (A-specific), EC 1.3.1.0
   NADH + H+ + 8-methyl-trans-dec-2-enoyl-ACP → NAD + 8-methyl-decanoyl-ACP  (cytosol)
   Genes: 1600_._20_._peg_._1065

132. 8-methyl-decanoyl-ACP:malonyl-[acyl-carrier-protein] C-acyltransferase (decarboxylating), EC 2.3.1.0
   Malonyl-acyl-carrierprotein- + 8-methyl-decanoyl-ACP → CO2 + ACP + 10-methyl-3-oxo-dodecanoyl-ACP  (cytosol)
   Genes: 1600_._20_._peg_._1054 and 1600_._20_._peg_._1058

133. 10-methyl-3-oxo-dodecanoyl-ACP:NADP+ oxidoreductase, EC 1.1.1.0
   NADPH + H+ + 10-methyl-3-oxo-dodecanoyl-ACP → NADP + 10-methyl-3-hydroxy-dodecanoyl-ACP  (cytosol)

134. 10-methyl-3-hydroxy-dodecanoyl-ACP hydro-lyase, EC 4.2.1.0
   10-methyl-3-hydroxy-dodecanoyl-ACP → H2O + 10-methyl-trans-dodec-2-enoyl-ACP  (cytosol)

135. 10-methyl-trans-dodec-2-enoyl-ACP:NAD+ oxidoreductase (A-specific), EC 1.3.1.0
   NADH + H+ + 10-methyl-trans-dodec-2-enoyl-ACP → NAD + 10-methyl-dodecanoyl-ACP  (cytosol)
   Genes: 1600_._20_._peg_._1065

136. 10-methyl-dodecanoyl-ACP:malonyl-[acyl-carrier-protein] C-acyltransferase (decarboxylating), EC 2.3.1.0
   Malonyl-acyl-carrierprotein- + 10-methyl-dodecanoyl-ACP → CO2 + ACP + 12-methyl-3-oxo-tetra-decanoyl-ACP  (cytosol)
   Genes: 1600_._20_._peg_._1054 and 1600_._20_._peg_._1058

137. 12-methyl-3-oxo-tetra-decanoyl-ACP:NADP+ oxidoreductase, EC 1.1.1.0
   NADPH + H+ + 12-methyl-3-oxo-tetra-decanoyl-ACP → NADP + 12-methyl-3-hydroxy-tetra-decanoyl-ACP  (cytosol)

138. 12-methyl-3-hydroxy-tetra-decanoyl-ACP hydro-lyase, EC 4.2.1.0
   12-methyl-3-hydroxy-tetra-decanoyl-ACP → H2O + 12-methyl-trans-tetra-dec-2-enoyl-ACP  (cytosol)

139. 12-methyl-trans-tetra-dec-2-enoyl-ACP:NAD+ oxidoreductase (A-specific), EC 1.3.1.0
   NADH + H+ + 12-methyl-trans-tetra-dec-2-enoyl-ACP → NAD + 12-methyl-tetra-decanoyl-ACP  (cytosol)
   Genes: 1600_._20_._peg_._1065

140. 12-methyl-tetra-decanoyl-ACP:malonyl-[acyl-carrier-protein] C-acyltransferase (decarboxylating), EC 2.3.1.0
   Malonyl-acyl-carrierprotein- + 12-methyl-tetra-decanoyl-ACP → CO2 + ACP + 14-methyl-3-oxo-hexa-decanoyl-ACP  (cytosol)
   Genes: 1600_._20_._peg_._1054 and 1600_._20_._peg_._1058

141. 14-methyl-3-oxo-hexa-decanoyl-ACP:NADP+ oxidoreductase, EC 1.1.1.0
   NADPH + H+ + 14-methyl-3-oxo-hexa-decanoyl-ACP → NADP + 14-methyl-3-hydroxy-hexa-decanoyl-ACP  (cytosol)

142. 14-methyl-3-hydroxy-hexa-decanoyl-ACP hydro-lyase, EC 4.2.1.0
   14-methyl-3-hydroxy-hexa-decanoyl-ACP → H2O + 14-methyl-trans-hexa-dec-2-enoyl-ACP  (cytosol)

143. 14-methyl-trans-hexa-dec-2-enoyl-ACP:NAD+ oxidoreductase (A-specific), EC 1.3.1.0
   NADH + H+ + 14-methyl-trans-hexa-dec-2-enoyl-ACP → NAD + 14-methyl-hexa-decanoyl-ACP  (cytosol)
   Genes: 1600_._20_._peg_._1065

144. DNA replication
   → DNA replication  (cytosol)
   Genes: (1600_._20_._peg_._1226 or 1600_._20_._peg_._245) and (1600_._20_._peg_._231 or 1600_._20_._peg_._266) and (1600_._20_._peg_._274 or 1600_._20_._peg_._579) and 1600_._20_._peg_._1001 and 1600_._20_._peg_._1007 and 1600_._20_._peg_._116 and 1600_._20_._peg_._117 and 1600_._20_._peg_._1179 and 1600_._20_._peg_._18 and 1600_._20_._peg_._19 and 1600_._20_._peg_._23 and 1600_._20_._peg_._238 and 1600_._20_._peg_._239 and 1600_._20_._peg_._24 and 1600_._20_._peg_._26 and 1600_._20_._peg_._349 and 1600_._20_._peg_._459 and 1600_._20_._peg_._807

145. ATP:guanidinoethyyl-methyl-phosphate phosphotransferase, EC 2.7.3.7
   ATP + Guanidinoethyl methyl phosphate ⇌ ADP + H+ + N'-Phosphoguanidinoethyl methyl phosphate  (cytosol)
   Genes: 1600_._20_._peg_._1103 or 1600_._20_._peg_._1421

146. ATP:D-ribose-5-phosphate 1-phosphotransferase, EC 2.7.1.18
   ATP + H+ + ribose-5-phosphate ⇌ ADP + Ribose 1,5-bisphosphate  (cytosol)
   Genes: 1600_._20_._peg_._358

147. isohexadecanoyl-phosphatidate cytidylyltransferase, EC 2.7.7.41
   CTP + 1,2-diisohexadecanoyl-sn-glycerol 3-phosphate ⇌ PPi + H+ + CDP-1,2-diisohexadecanoylglycerol  (cytosol)
   Genes: 1600_._20_._peg_._76

148. rxn03463, EC 2.4.99.8
   CMP-N-acetylneuraminate + GT1a ⇌ CMP + H+ + GQ1  (cytosol)
   Genes: 1600_._20_._peg_._586

149. ATP:nucleoside-phosphate phosphotransferase, EC 2.7.4.4
   ATP + Nucleoside phosphate ⇌ ADP + NDP  (cytosol)
   Genes: 1600_._20_._peg_._581

150. CDP-diacylglycerol synthetase (n-C14:1), EC 2.7.7.41
   CTP + 1,2-ditetradec-7-enoyl-sn-glycerol 3-phosphate ⇌ PPi + H+ + CDP-1,2-ditetradec-7-enoylglycerol  (cytosol)
   Genes: 1600_._20_._peg_._76

151. rxn03185, EC 2.4.99.8
   CMP-N-acetylneuraminate + GD1a ⇌ CMP + H+ + GT1b  (cytosol)
   Genes: 1600_._20_._peg_._586

152. ATP:sedoheptulose 1-phosphotransferase, EC 2.7.1.3
   ATP + Volemulose ⇌ ADP + Sedoheptulose 1-phosphate  (cytosol)
   Genes: 1600_._20_._peg_._1292

153. reduced-riboflavin:NAD+ oxidoreductase, EC 1.5.1.30, 1.5.1.41
   NADH + 2 H+ + Riboflavin ⇌ NAD + Reduced riboflavin  (cytosol)
   Genes: 1600_._20_._peg_._589

154. NAD kinase (dTTP), EC 2.7.1.23
   NAD + TTP ⇌ NADP + H+ + dTDP  (cytosol)
   Genes: 1600_._20_._peg_._992

155. methionyl aminopeptidase
   H2O + gly-pro-L → Glycine + L-Proline  (cytosol)
   Genes: 1600_._20_._peg_._645

156. isotetradecanoyl-phosphatidate cytidylyltransferase, EC 2.7.7.41
   CTP + 1,2-diisotetradecanoyl-sn-glycerol 3-phosphate ⇌ PPi + H+ + CDP-1,2-diisotetradecanoylglycerol  (cytosol)
   Genes: 1600_._20_._peg_._76

157. lactate oxidation, EC 1.1.2.3
   L-Lactate + Ubiquinone-8 → Pyruvate + Ubiquinol-8  (cytosol)
   Genes: 1600_._20_._peg_._1398 or 1600_._20_._peg_._789

158. Biuret amidohydrolase, EC 3.5.1.84
   H2O + H+ + Biuret ⇌ CO2 + NH3 + Urea  (cytosol)
   Genes: 1600_._20_._peg_._1242

159. 14-methyl-trans-pentadec-2-enoyl-ACP:NAD+ oxidoreductase (A-specific), EC 1.3.1.0
   NADH + H+ + 14-methyl-trans-pentadec-2-enoyl-ACP → NAD + 14-methyl-pentadecanoyl-ACP  (cytosol)
   Genes: 1600_._20_._peg_._1065

160. Undecaprenyl-diphospho-N-acetylmuramoyl-(N-acetylglucosamine)-, EC 6.3.1.2
   ATP + NH3 + Undecaprenyl-diphospho-N-acetylmuramoyl-(N-acetylglucosamine)-L-alanyl-D-glutamyl-L-lysyl-D-alanyl-D-alanine → ADP + Phosphate + H+ + Undecaprenyl-diphospho-N-acetylmuramoyl-(N-acetylglucosamine)-L-alanyl-D-glutaminyl-L-lysyl-D-alanyl-D-alanine  (cytosol)
   Genes: 1600_._20_._peg_._1380

161. 10-methyl-trans-undec-2-enoyl-ACP:NAD+ oxidoreductase (A-specific), EC 1.3.1.0
   NADH + H+ + 10-methyl-trans-undec-2-enoyl-ACP → NAD + 10-methyl-undecanoyl-ACP  (cytosol)
   Genes: 1600_._20_._peg_._1065

162. 10-methyl-undecanoyl-ACP:malonyl-[acyl-carrier-protein] C-acyltransferase (decarboxylating), EC 2.3.1.0
   Malonyl-acyl-carrierprotein- + 10-methyl-undecanoyl-ACP → CO2 + ACP + 12-methyl-3-oxo-tridecanoyl-ACP  (cytosol)
   Genes: 1600_._20_._peg_._1054 and 1600_._20_._peg_._1058

163. 6-methyl-trans-hept-2-enoyl-ACP:NAD+ oxidoreductase (A-specific), EC 1.3.1.0
   NADH + H+ + 6-methyl-trans-hept-2-enoyl-ACP → NAD + 6-methyl-heptanoyl-ACP  (cytosol)
   Genes: 1600_._20_._peg_._1065

164. 6-methyl-heptanoyl-ACP:malonyl-[acyl-carrier-protein] C-acyltransferase (decarboxylating), EC 2.3.1.0
   Malonyl-acyl-carrierprotein- + 6-methyl-heptanoyl-ACP → CO2 + ACP + 8-methyl-3-oxo-nonanoyl-ACP  (cytosol)
   Genes: 1600_._20_._peg_._1054 and 1600_._20_._peg_._1058

165. guanylate kinase (GMP:dATP)
   H+ + dATP + GMP ⇌ GDP + dADP  (cytosol)
   Genes: 1600_._20_._peg_._581

166. rxn03282, EC 1.1.1.1
   NAD + 5beta-Cholestane-3alpha,7alpha,26-triol ⇌ NADH + H+ + 3alpha,7alpha-Dihydroxy-5beta-cholestan-26-al  (cytosol)
   Genes: 1600_._20_._peg_._560

167. RNA transcription
   → RNA transcription  (cytosol)
   Genes: (1600_._20_._peg_._1318 or 1600_._20_._peg_._972) and 1600_._20_._peg_._1157 and 1600_._20_._peg_._1314 and 1600_._20_._peg_._16 and 1600_._20_._peg_._460 and 1600_._20_._peg_._719 and 1600_._20_._peg_._720 and 1600_._20_._peg_._752 and 1600_._20_._peg_._971

168. CDP-diacylglycerol synthetase (n-C12:0), EC 2.7.7.41
   CTP + 1,2-didodecanoyl-sn-glycerol 3-phosphate ⇌ PPi + H+ + CDP-1,2-didodecanoylglycerol  (cytosol)
   Genes: 1600_._20_._peg_._76

169. aminopeptidase, EC 3.4.13.18
   H2O + Ala-Leu → L-Alanine + L-Leucine  (cytosol)
   Genes: 1600_._20_._peg_._645

170. isotetradecanoyl-lipoteichoic acid synthesis (n=24), linked, unsubstituted, EC 2.7.8.12
   24 CDPglycerol + Diglucosyl-1,2 diisotetradecanoylglycerol ⇌ 24 CMP + 24 H+ + Isotetradecanoyllipoteichoic acid (n=24), linked, unsubstituted  (cytosol)
   Genes: 1600_._20_._peg_._1184

171. isotetradecanoyl-lipoteichoic acid synthesis (n=24), unlinked, D-alanine substituted
   24 ATP + 24 D-Alanine + Isotetradecanoyllipoteichoic acid (n=24), linked, unsubstituted → 24 PPi + 24 AMP + 48 H+ + Isotetradecanoyllipoteichoic acid (n=24), linked, D-alanine substituted  (cytosol)
   Genes: 1600_._20_._peg_._1405

172. isotetradecanoyl-lipoteichoic acid synthesis (n=24), linked, glucose substituted, EC 2.4.1.52
   24 UDP-glucose + Isotetradecanoyllipoteichoic acid (n=24), linked, unsubstituted ⇌ 24 UDP + Isotetradecanoyllipoteichoic acid (n=24), linked, glucose substituted  (cytosol)
   Genes: 1600_._20_._peg_._605

173. Secondary_alcohol:NAD+ oxidoreductase, EC 1.1.1.1
   NAD + Secondary alcohol ⇌ NADH + H+ + Ketone  (cytosol)
   Genes: 1600_._20_._peg_._560

174. Protein biosynthesis
   → Protein biosynthesis  (cytosol)
   Genes: (1600_._20_._peg_._1138 or 1600_._20_._peg_._1139) and (1600_._20_._peg_._1151 or 1600_._20_._peg_._1162) and (1600_._20_._peg_._1173 or 1600_._20_._peg_._891) and (1600_._20_._peg_._1267 or 1600_._20_._peg_._1268) and (1600_._20_._peg_._1269 or 1600_._20_._peg_._31) and (1600_._20_._peg_._1297 or 1600_._20_._peg_._866) and (1600_._20_._peg_._1372 or 1600_._20_._peg_._38) and (1600_._20_._peg_._70 or 1600_._20_._peg_._71) and 1600_._20_._peg_._1 and 1600_._20_._peg_._1038 and 1600_._20_._peg_._1174 and 1600_._20_._peg_._1193 and 1600_._20_._peg_._1221 and 1600_._20_._peg_._1305 and 1600_._20_._peg_._1311 and 1600_._20_._peg_._1312 and 1600_._20_._peg_._1391 and 1600_._20_._peg_._1419 and 1600_._20_._peg_._143 and 1600_._20_._peg_._17 and 1600_._20_._peg_._188 and 1600_._20_._peg_._200 and 1600_._20_._peg_._248 and 1600_._20_._peg_._25 and 1600_._20_._peg_._27 and 1600_._20_._peg_._275 and 1600_._20_._peg_._351 and 1600_._20_._peg_._352 and 1600_._20_._peg_._380 and 1600_._20_._peg_._384 and 1600_._20_._peg_._42 and 1600_._20_._peg_._454 and 1600_._20_._peg_._593 and 1600_._20_._peg_._594 and 1600_._20_._peg_._654 and 1600_._20_._peg_._716 and 1600_._20_._peg_._722 and 1600_._20_._peg_._723 and 1600_._20_._peg_._725 and 1600_._20_._peg_._726 and 1600_._20_._peg_._727 and 1600_._20_._peg_._728 and 1600_._20_._peg_._729 and 1600_._20_._peg_._730 and 1600_._20_._peg_._731 and 1600_._20_._peg_._732 and 1600_._20_._peg_._733 and 1600_._20_._peg_._734 and 1600_._20_._peg_._735 and 1600_._20_._peg_._736 and 1600_._20_._peg_._737 and 1600_._20_._peg_._738 and 1600_._20_._peg_._739 and 1600_._20_._peg_._740 and 1600_._20_._peg_._741 and 1600_._20_._peg_._742 and 1600_._20_._peg_._743 and 1600_._20_._peg_._744 and 1600_._20_._peg_._745 and 1600_._20_._peg_._749 and 1600_._20_._peg_._750 and 1600_._20_._peg_._751 and 1600_._20_._peg_._753 and 1600_._20_._peg_._758 and 1600_._20_._peg_._759 and 1600_._20_._peg_._791 and 1600_._20_._peg_._792 and 1600_._20_._peg_._802 and 1600_._20_._peg_._803 and 1600_._20_._peg_._805 and 1600_._20_._peg_._81 and 1600_._20_._peg_._831 and 1600_._20_._peg_._867 and 1600_._20_._peg_._890

175. D-Mannitol-1-phosphate:NAD+ 5-oxidoreductase, EC 1.1.1.17
   NAD + D-mannitol-1-phosphate ⇌ NADH + H+ + D-fructose-6-phosphate  (cytosol)
   Genes: 1600_._20_._peg_._159 or 1600_._20_._peg_._159

176. ITP:D-fructose-6-phosphate 1-phosphotransferase, EC 2.7.1.11
   ITP + D-fructose-6-phosphate ⇌ H+ + IDP + D-fructose-1,6-bisphosphate  (cytosol)
   Genes: 1600_._20_._peg_._94 or 1600_._20_._peg_._95

177. UTP:D-fructose-6-phosphate 1-phosphotransferase, EC 2.7.1.11
   UTP + D-fructose-6-phosphate ⇌ UDP + H+ + D-fructose-1,6-bisphosphate  (cytosol)
   Genes: 1600_._20_._peg_._94 or 1600_._20_._peg_._95

178. ADP:D-fructose-6-phosphate 1-phosphotransferase, EC 2.7.1.146
   ADP + D-fructose-6-phosphate ⇌ AMP + 2 H+ + D-fructose-1,6-bisphosphate  (cytosol)
   Genes: 1600_._20_._peg_._1430

179. CTP:D-fructose-6-phosphate 1-phosphotransferase, EC 2.7.1.11
   CTP + D-fructose-6-phosphate ⇌ H+ + CDP + D-fructose-1,6-bisphosphate  (cytosol)
   Genes: 1600_._20_._peg_._94 or 1600_._20_._peg_._95

180. D-mannose-6-phosphate aldose-ketose-isomerase, EC 5.3.1.8
   D-mannose-6-phosphate ⇌ D-fructose-6-phosphate  (cytosol)
   Genes: 1600_._20_._peg_._10

181. D-glucose-6-phosphate aldose-ketose-isomerase, EC 5.3.1.9
   D-glucose-6-phosphate ⇌ D-fructose-6-phosphate  (cytosol)
   Genes: 1600_._20_._peg_._104

182. CDP-diacylglycerol synthetase (n-C16:1), EC 2.7.7.41
   CTP + 1,2-dihexadec-9-enoyl-sn-glycerol 3-phosphate ⇌ PPi + H+ + CDP-1,2-dihexadec-9-enoylglycerol  (cytosol)
   Genes: 1600_._20_._peg_._76

183. anteisopentadecanoyl-phosphatidate cytidylyltransferase, EC 2.7.7.41
   CTP + 1,2-dianteisopentadecanoyl-sn-glycerol 3-phosphate ⇌ PPi + H+ + CDP-1,2-dianteisopentadecanoylglycerol  (cytosol)
   Genes: 1600_._20_._peg_._76

184. UDPglucosamine 4-epimerase, EC 5.1.3.16
   UDP-glucosamine ⇌ UDP-galactosamine  (cytosol)
   Genes: 1600_._20_._peg_._942 or 1600_._20_._peg_._943

185. Arbutin 6-phosphate glucohydrolase, EC 3.2.1.86
   H2O + Arbutin-6P ⇌ D-glucose-6-phosphate + Quinol  (cytosol)
   Genes: 1600_._20_._peg_._261 or 1600_._20_._peg_._856 or 1600_._20_._peg_._921 or 1600_._20_._peg_._929 or 1600_._20_._peg_._946 or 1600_._20_._peg_._947 or 1600_._20_._peg_._994

186. 6-phospho-beta-glucosidase
   H2O + Salicin-6P → D-glucose-6-phosphate + Saligenin  (cytosol)
   Genes: 1600_._20_._peg_._261 or 1600_._20_._peg_._856 or 1600_._20_._peg_._921 or 1600_._20_._peg_._929 or 1600_._20_._peg_._946 or 1600_._20_._peg_._947 or 1600_._20_._peg_._994

187. ATP:erythritol 4-phosphotransferase, EC 2.7.1.27
   ATP + Phycite ⇌ ADP + D-Erythritol 4-phosphate  (cytosol)
   Genes: 1600_._20_._peg_._311

188. 3-Oxooctodecanoyl-ACP:malonyl-[acyl-carrier-protein] C-acyltransferase (decarboxylating), EC 2.3.1.0
   hexadecanoyl-acp + Malonyl-acyl-carrierprotein- → CO2 + ACP + 3-Oxooctodecanoyl-ACP  (cytosol)
   Genes: 1600_._20_._peg_._1054 and 1600_._20_._peg_._1058

189. rxn04132
   H2O + 5-Hydroxyisourate → CO2 + H+ + (R)-Allantoin  (cytosol)

190. anteisopentadecanoyl-lipoteichoic acid synthesis (n=24), linked, unsubstituted, EC 2.7.8.12
   24 CDPglycerol + Diglucosyl-1,2 dianteisopentadecanoylglycerol ⇌ 24 CMP + 24 H+ + Anteisopentadecanoyllipoteichoic acid (n=24), linked, unsubstituted  (cytosol)
   Genes: 1600_._20_._peg_._1184

191. anteisopentadecanoyl-lipoteichoic acid synthesis (n=24), linked, glucose substituted, EC 2.4.1.52
   24 UDP-glucose + Anteisopentadecanoyllipoteichoic acid (n=24), linked, unsubstituted ⇌ 24 UDP + Anteisopentadecanoyllipoteichoic acid (n=24), linked, glucose substituted  (cytosol)
   Genes: 1600_._20_._peg_._605

192. anteisopentadecanoyl-lipoteichoic acid synthesis (n=24), unlinked, D-alanine substituted
   24 ATP + 24 D-Alanine + Anteisopentadecanoyllipoteichoic acid (n=24), linked, unsubstituted → 24 PPi + 24 AMP + 47 H+ + Anteisopentadecanoyllipoteichoic acid (n=24), linked, D-alanine substituted  (cytosol)
   Genes: 1600_._20_._peg_._1405

193. ATP:protein-L-histidine N(pi)-phosphotransferase, EC 2.7.13.1
   ATP + Protein histidine ⇌ ADP + H+ + Protein N-pros-phosphohistidine  (cytosol)
   Genes: 1600_._20_._peg_._760

194. CDP-diacylglycerol synthetase (n-C18:1), EC 2.7.7.41
   CTP + 1,2-dioctadec-11-enoyl-sn-glycerol 3-phosphate ⇌ PPi + H+ + CDP-1,2-dioctadec-11-enoylglycerol  (cytosol)
   Genes: 1600_._20_._peg_._76

195. rxn06750, EC 2.4.99.8
   CMP-N-acetylneuraminate + GM2 ⇌ CMP + H+ + GD2  (cytosol)
   Genes: 1600_._20_._peg_._586

196. CDP-diacylglycerol synthetase (n-C16:0), EC 2.7.7.41
   CTP + 1,2-dihexadecanoyl-sn-glycerol 3-phosphate ⇌ PPi + H+ + CDP-1,2-dihexadecanoylglycerol  (cytosol)
   Genes: 1600_._20_._peg_._76

197. 4-methyl-trans-pent-2-enoyl-ACP:NAD+ oxidoreductase (A-specific), EC 1.3.1.0
   NADH + H+ + 4-methyl-trans-pent-2-enoyl-ACP → NAD + 4-methyl-pentanoyl-ACP  (cytosol)
   Genes: 1600_._20_._peg_._1065

198. 4-methyl-pentanoyl-ACP:malonyl-[acyl-carrier-protein] C-acyltransferase (decarboxylating), EC 2.3.1.0
   Malonyl-acyl-carrierprotein- + 4-methyl-pentanoyl-ACP → CO2 + ACP + 6-methyl-3-oxo-heptanoyl-ACP  (cytosol)
   Genes: 1600_._20_._peg_._1054 and 1600_._20_._peg_._1058

199. 12-methyl-trans-tridec-2-enoyl-ACP:NAD+ oxidoreductase (A-specific), EC 1.3.1.0
   NADH + H+ + 12-methyl-trans-tridec-2-enoyl-ACP → NAD + 12-methyl-tridecanoyl-ACP  (cytosol)
   Genes: 1600_._20_._peg_._1065

200. 12-methyl-tridecanoyl-ACP:malonyl-[acyl-carrier-protein] C-acyltransferase (decarboxylating), EC 2.3.1.0
   Malonyl-acyl-carrierprotein- + 12-methyl-tridecanoyl-ACP → CO2 + ACP + 14-methyl-3-oxo-pentadecanoyl-ACP  (cytosol)
   Genes: 1600_._20_._peg_._1054 and 1600_._20_._peg_._1058

201. [Protein]-L-serine epimerase, EC 5.1.1.16
   Protein serine ⇌ [Protein]-D-serine  (cytosol)
   Genes: 1600_._20_._peg_._135

202. isopentadecanoyl-lipoteichoic acid synthesis (n=24), linked, unsubstituted, EC 2.7.8.12
   24 CDPglycerol + Diglucosyl-1,2 diisopentadecanoylglycerol ⇌ 24 CMP + 24 H+ + Isopentadecanoyllipoteichoic acid (n=24), linked, unsubstituted  (cytosol)
   Genes: 1600_._20_._peg_._1184

203. isopentadecanoyl-lipoteichoic acid synthesis (n=24), linked, glucose substituted, EC 2.4.1.52
   24 UDP-glucose + Isopentadecanoyllipoteichoic acid (n=24), linked, unsubstituted ⇌ 24 UDP + Isopentadecanoyllipoteichoic acid (n=24), linked, glucose substituted  (cytosol)
   Genes: 1600_._20_._peg_._605

204. isopentadecanoyl-lipoteichoic acid synthesis (n=24), unlinked, D-alanine substituted
   24 ATP + 24 D-Alanine + Isopentadecanoyllipoteichoic acid (n=24), linked, unsubstituted → 24 PPi + 24 AMP + 48 H+ + Isopentadecanoyllipoteichoic acid (n=24), linked, D-alanine substituted  (cytosol)
   Genes: 1600_._20_._peg_._1405

205. CMP-N-acetylneuraminate:alpha-N-acetylneuraminyl-2,3-beta-D-galactoside alpha-2,8-N-acetylneuraminyltransferase, EC 2.4.99.8
   CMP-N-acetylneuraminate + alpha-N-Acetylneuraminyl-2,3-beta-D-galactosyl-R ⇌ CMP + H+ + alpha-N-Acetylneuraminyl-2,8-alpha-N-acetylneuraminyl-2,3-beta-D- galactosyl-R  (cytosol)
   Genes: 1600_._20_._peg_._586

206. Lysolecithin 2,3-acylmutase, EC 5.4.1.1
   3-Lysolecithin ⇌ 2-Lysolecithin  (cytosol)
   Genes: 1600_._20_._peg_._166

207. isopentadecanoyl-phosphatidate cytidylyltransferase, EC 2.7.7.41
   CTP + 1,2-diisopentadecanoyl-sn-glycerol 3-phosphate ⇌ PPi + H+ + CDP-1,2-diisopentadecanoylglycerol  (cytosol)
   Genes: 1600_._20_._peg_._76

208. 6-phospho-beta-D-glucosyl-(1->4)-D-glucose 6-phosphoglucohydrolase, EC 3.2.1.86
   H2O + cellobiose 6-phoshate → D-Glucose + D-glucose-6-phosphate  (cytosol)
   Genes: (1600_._20_._peg_._261 or 1600_._20_._peg_._856 or 1600_._20_._peg_._921 or 1600_._20_._peg_._929 or 1600_._20_._peg_._946 or 1600_._20_._peg_._947 or 1600_._20_._peg_._994) or (1600_._20_._peg_._261 or 1600_._20_._peg_._856 or 1600_._20_._peg_._921 or 1600_._20_._peg_._929 or 1600_._20_._peg_._946 or 1600_._20_._peg_._947 or 1600_._20_._peg_._994)

209. D-glucose aldose-ketose-isomerase, EC 5.3.1.5
   D-Glucose ⇌ D-Fructose  (cytosol)
   Genes: 1600_._20_._peg_._104

210. 8-methyl-trans-non-2-enoyl-ACP:NAD+ oxidoreductase (A-specific), EC 1.3.1.0
   NADH + H+ + 8-methyl-trans-non-2-enoyl-ACP → NAD + 8-methyl-nonanoyl-ACP  (cytosol)
   Genes: 1600_._20_._peg_._1065

211. 8-methyl-nonanoyl-ACP:malonyl-[acyl-carrier-protein] C-acyltransferase (decarboxylating), EC 2.3.1.0
   Malonyl-acyl-carrierprotein- + 8-methyl-nonanoyl-ACP → CO2 + ACP + 10-methyl-3-oxo-undecanoyl-ACP  (cytosol)
   Genes: 1600_._20_._peg_._1054 and 1600_._20_._peg_._1058

212. myristoyl-lipoteichoic acid synthesis (n=24), linked, unsubstituted, EC 2.7.8.12
   24 CDPglycerol + Diglucosyl-1,2 dimyristoylglycerol ⇌ 24 CMP + 24 H+ + Myristoyllipoteichoic acid (n=24), linked, unsubstituted  (cytosol)
   Genes: 1600_._20_._peg_._1184

213. myristoyl-lipoteichoic acid synthesis (n=24), unlinked, D-alanine substituted
   24 ATP + 24 D-Alanine + Myristoyllipoteichoic acid (n=24), linked, unsubstituted → 24 PPi + 24 AMP + 50 H+ + Myristoyllipoteichoic acid (n=24), linked, D-alanine substituted  (cytosol)
   Genes: 1600_._20_._peg_._1405

214. myristoyl-lipoteichoic acid synthesis (n=24), linked, glucose substituted, EC 2.4.1.52
   24 UDP-glucose + Myristoyllipoteichoic acid (n=24), linked, unsubstituted ⇌ 24 UDP + Myristoyllipoteichoic acid (n=24), linked, glucose substituted  (cytosol)
   Genes: 1600_._20_._peg_._605

215. Undecaprenyl-diphospho-N-acetylmuramoyl-(N-acetylglucosamine)-, EC 6.3.1.2
   ATP + NH3 + Undecaprenyl-diphospho-N-acetylmuramoyl--N-acetylglucosamine-L-ala-D-glu-meso-2-6-diaminopimeloyl-D-ala-D-ala → ADP + Phosphate + H+ + Undecaprenyl-diphospho-N-acetylmuramoyl-(N-acetylglucosamine)-L-alanyl-D-glutaminyl-meso-2,6-diaminopimeloyl-D-alanyl-D-alanine  (cytosol)
   Genes: 1600_._20_._peg_._1380

216. CDP-glycerol:poly(glycerophosphate) glycerophosphotransferase, EC 2.7.8.12
   45 CDPglycerol + N-Acetyl-beta-D-mannosaminyl-1,4-N-acetyl-D- glucosaminyldiphosphoundecaprenol ⇌ 45 CMP + 45 H+ + Prenol-45n teichoic acid  (cytosol)
   Genes: 1600_._20_._peg_._1184 and 1600_._20_._peg_._1184

217. Poly(glycerol-phosphate) alpha-glucosyltransferase, EC 2.4.1.52
   45 UDP-glucose + Prenol-45n teichoic acid ⇌ 45 UDP + Prenol-45n teichoic acid-glucose substituted  (cytosol)
   Genes: 1600_._20_._peg_._605

218. D-alanine-poly(phosphoribitol) ligase, EC 6.1.1.13
   45 ATP + 45 D-Alanine + Prenol-45n teichoic acid → 45 PPi + 45 AMP + 90 H+ + Prenol-45n teichoic acid-alanine substituted  (cytosol)
   Genes: (1600_._20_._peg_._1402 or 1600_._20_._peg_._1403) and 1600_._20_._peg_._1401 and 1600_._20_._peg_._1405

219. adenylate kinase (Inorganic triphosphate)
   AMP + Triphosphate ⇌ ADP + PPi  (cytosol)
   Genes: 1600_._20_._peg_._747

220. rxn04133
   H2O + 5-Hydroxyisourate → CO2 + H+ + Allantoin  (cytosol)

221. palmitoyl-lipoteichoic acid synthesis (n=24), linked, unsubstituted, EC 2.7.8.12
   24 CDPglycerol + Diglucosyl-1,2 dipalmitoylglycerol ⇌ 24 CMP + 24 H+ + Palmitoyllipoteichoic acid (n=24), linked, unsubstituted  (cytosol)
   Genes: 1600_._20_._peg_._1184

222. palmitoyl-lipoteichoic acid synthesis (n=24), linked, glucose substituted, EC 2.4.1.52
   24 UDP-glucose + Palmitoyllipoteichoic acid (n=24), linked, unsubstituted ⇌ 24 UDP + Palmitoyllipoteichoic acid (n=24), linked, glucose substituted  (cytosol)
   Genes: 1600_._20_._peg_._605

223. palmitoyl-lipoteichoic acid synthesis (n=24), unlinked, D-alanine substituted
   24 ATP + 24 D-Alanine + Palmitoyllipoteichoic acid (n=24), linked, unsubstituted → 24 PPi + 24 AMP + 48 H+ + Palmitoyllipoteichoic acid (n=24), linked, D-alanine substituted  (cytosol)
   Genes: 1600_._20_._peg_._1405

224. hydrogen peroxide reductase (thioredoxin), EC 1.11.1.-
   H2O2 + trdrd → 2 H2O + trdox  (cytosol)
   Genes: Thioredoxin or Thioredoxin

225. trans-Octodec-2-enoyl-ACP:NAD+ oxidoreductase (A-specific), EC 1.3.1.0
   NADH + H+ + trans-Octodec-2-enoyl-ACP → NAD + Octodecanoyl-ACP  (cytosol)
   Genes: 1600_._20_._peg_._1065

226. rxn06759, EC 2.4.99.8
   CMP-N-acetylneuraminate + GM1 ⇌ CMP + H+ + GD1b  (cytosol)
   Genes: 1600_._20_._peg_._586

227. CDP-diacylglycerol synthetase (n-C14:0), EC 2.7.7.41
   CTP + 1,2-ditetradecanoyl-sn-glycerol 3-phosphate ⇌ PPi + H+ + CDP-1,2-ditetradecanoylglycerol  (cytosol)
   Genes: 1600_._20_._peg_._76

228. 2-octaprenylphenol hydroxylase
   O2 + 2 2-Octaprenylphenol → 2 2-Octaprenyl-6-hydroxyphenol  (cytosol)

229. Adenosine 3',5'-bisphosphate 3'-phosphohydrolase, EC 3.1.3.7
   H2O + Adenosine 3-5-bisphosphate → Phosphate + AMP  (cytosol)

230. b-ketoacyl synthetase (palmitate, n-C16:0)
   6 H2O + 14 NADP + 8 CoA + 7 CO2 + Palmitate → 14 NADPH + Acetyl-CoA + 20 H+ + 7 Malonyl-CoA  (cytosol)

231. Acetyl-CoA:carbon-dioxide ligase (ADP-forming), EC 6.4.1.2
   Acetyl-CoA + Carboxybiotin-carboxyl-carrier protein → Malonyl-CoA + Holo-[carboxylase]  (cytosol)
   Genes: (1600_._20_._peg_._1062 or 1600_._20_._peg_._1063) and 1600_._20_._peg_._1064

232. biotin-carboxyl-carrier-protein:carbon-dioxide ligase (ADP-forming), EC 6.3.4.14
   ATP + H2CO3 + Holo-[carboxylase] ⇌ ADP + Phosphate + H+ + Carboxybiotin-carboxyl-carrier protein  (cytosol)
   Genes: 1600_._20_._peg_._1061 and 1600_._20_._peg_._1067

233. Acetyl-CoA:maltose O-acetyltransferase, EC 2.3.1.79
   Acetyl-CoA + Maltose → CoA + Acetyl-maltose  (cytosol)
   Genes: 1600_._20_._peg_._1252

234. cob(II)yrinic acid a,c-diamide reductase
   NAD + H+ + 2 Cob(I)yrinate diamide → NADH + 2 Cob(II)yrinate diamide  (cytosol)

235. Lysophospholipase L2 (2-acylglycerophosphoglycerol, n-C18:0), EC 3.1.1.5
   H+ + ocdca + Glycerophosphoglycerol → H2O + 2-Acyl-sn-glycero-3-phosphoglycerol octadecanoyl  (cytosol)

236. Phospholipase A1 (phosphatidylglycerol, n-C18:0) (periplasm), EC 3.1.1.32
   H+ + ocdca + 2-Acyl-sn-glycero-3-phosphoglycerol octadecanoyl → H2O + Phosphatidylglycerol dioctadecanoyl  (cytosol)

237. stearoyl-cardiolipin synthase
   2 Phosphatidylglycerol dioctadecanoyl → Glycerol + Stearoylcardiolipin (B. subtilis)  (cytosol)

238. Lysophospholipase L2 (2-acylglycerophosphoethanolamine, n-C18:0), EC 3.1.1.5
   H+ + Glycerophosphoethanolamine + ocdca → H2O + 2-Acyl-sn-glycero-3-phosphoethanolamine (n-C18:0)  (cytosol)

239. Phospholipase A1 (phosphatidylethanolamine, n-C18:0) (periplasm), EC 3.1.1.32
   H+ + ocdca + 2-Acyl-sn-glycero-3-phosphoethanolamine (n-C18:0) → H2O + phosphatidylethanolamine dioctadecanoyl  (cytosol)

240. 2-octaprenyl-6-methoxyphenol hydroxylase
   O2 + 2-Octaprenyl-6-methoxyphenol → H2O + 2-Octaprenyl-6-methoxy-1,4-benzoquinone  (cytosol)

241. trans-hexaprenyltranstransferase, EC 2.5.1.-, 2.5.1.30
   Isopentenyldiphosphate + all-trans-Hexaprenyl diphosphate → PPi + H+ + all-trans-Heptaprenyl diphosphate  (cytosol)

242. rxn12008, EC 2.5.1.-
   Isopentenyldiphosphate + all-trans-Heptaprenyl diphosphate → PPi + H+ + Farnesylfarnesylgeraniol  (cytosol)

243. TECA4S
   H2O + 30 UDP-glucose + 30 UDP-N-acetyl-D-galactosamine → 30 UDP + 30 H+ + 30 UMP + tcam  (cytosol)

244. L-Lactate dehydrogenase (menaquinone), EC 1.1.2.3
   L-Lactate + Menaquinone 8 → Pyruvate + Menaquinol 8  (cytosol)
   Genes: 1600_._20_._peg_._1398 or 1600_._20_._peg_._789

245. precorrin-6Y C5,15-methyltransferase (decarboxylating), EC 2.1.1.132
   CO2 + 2 S-Adenosyl-homocysteine + H+ + Cobalt-precorrin 8 → 2 S-Adenosyl-L-methionine + Cobalt-precorrin 6B  (cytosol)

246. S-adenosylmethione:2-demethylmenaquinone methyltransferase
   S-Adenosyl-L-methionine + 2-Demethylmenaquinone 8 → S-Adenosyl-homocysteine + H+ + Menaquinone 8  (cytosol)

247. precorrin-5 C1-methyltransferase, EC 2.1.1.-
   S-Adenosyl-homocysteine + H+ + Acetaldehyde + Cobalt-precorrin 6 → H2O + S-Adenosyl-L-methionine + Cobalt-precorrin 5  (cytosol)

248. S-adenosylmethione:2-demthylmenaquinone methyltransferase (menaquinone 7)
   S-Adenosyl-homocysteine + H+ + Menaquinone 7 → S-Adenosyl-L-methionine + 2dmmq7  (cytosol)

249. 1,4-dihydroxy-2-naphthoate octaprenyltransferase
   NADH + CO2 + PPi + H+ + 2dmmq7 → NAD + 1-4-Dihydroxy-2-naphthoate + all-trans-Heptaprenyl diphosphate  (cytosol)

250. Cobalt-precorrin-2 C(20)-methyltransferase, EC 2.1.1.151
   S-Adenosyl-homocysteine + Cobalt-precorrin 3 → S-Adenosyl-L-methionine + 2 H+ + Cobalt-precorrin 2  (cytosol)